Thiamine metabolism in Escherichia coli O127 H6 str E2348 69
Subsystem of AGORA2 Escherichia coli O127 H6 str E2348 69, a genome-scale metabolic model of Escherichia coli O127 H6 str E2348 69, version 2.01. It holds 14 reactions and 14 genes.

1. 4-amino-5-hydroxymethyl-2-methylpyrimidine synthetase (AHMMPS)
   5-amino-1-(5-phospho-D-ribosyl)imidazole + Water => 4-Amino-5-hydroxymethyl-2-methylpyrimidine + glycolaldehyde + 0.5 O2 + hydrogenphosphate  (cytosol)
   Genes: E2348C_RS23135

2. hydroxymethylpyrimidine kinase (ATP) (HMPK1), EC 2.7.1.49
   4-Amino-5-hydroxymethyl-2-methylpyrimidine + ATP => 4-Amino-2-methyl-5-phosphomethylpyrimidine + ADP + proton  (cytosol)
   Genes: E2348C_RS12035

3. phosphomethylpyrimidine kinase (PMPK), EC 2.7.4.7
   4-Amino-2-methyl-5-phosphomethylpyrimidine + ATP => 2-Methyl-4-amino-5-hydroxymethylpyrimidine diphosphate + ADP  (cytosol)
   Genes: 574521.7.2296_18.peg

4. thiamine-phosphate diphosphorylase (TMPPP), EC 2.5.1.3
   2-Methyl-4-amino-5-hydroxymethylpyrimidine diphosphate + 4-Methyl-5-(2-phosphoethyl)-thiazole + proton => Diphosphate + Thiamin monophosphate  (cytosol)
   Genes: E2348C_RS23130

5. Thiamin Phosphatase (THMP), EC 3.1.3.1, 3.1.3.100, 3.1.3.2
   Water + Thiamin monophosphate => hydrogenphosphate + Thiamin  (cytosol)

6. thiamine kinase (TMK), EC 2.7.1.89
   ATP + Thiamin => ADP + proton + Thiamin monophosphate  (cytosol)
   Genes: E2348C_RS06385

7. thiamine-phosphate kinase (TMPK), EC 2.7.4.16
   ATP + Thiamin monophosphate => ADP + Thiamine diphosphate  (cytosol)
   Genes: E2348C_RS01850

8. Thiamine-phosphate diphosphorylase (TMPPP_1)
   2-Methyl-4-amino-5-hydroxymethylpyrimidine diphosphate + 4-Methyl-5-[2-(phosphonooxy)ethyl]-1,3-thiazole-2-carboxylate + 2 proton <=> Carbon dioxide + Diphosphate + Thiamin monophosphate  (cytosol)
   Genes: 574521.7.4398_5.peg

9. 4-amino-2-methyl-5-phosphomethylpyrimidine synthetase (AMPMS2)
   5-amino-1-(5-phospho-D-ribosyl)imidazole + Water + Nicotinamide adenine dinucleotide => 4-Amino-2-methyl-5-phosphomethylpyrimidine + 2 Formate + 3 proton + Nicotinamide adenine dinucleotide - reduced  (cytosol)

10. 4-amino-2-methyl-5-phosphomethylpyrimidine synthetase (AMPMS3)
   5-amino-1-(5-phospho-D-ribosyl)imidazole + S-Adenosyl-L-methionine => 4-Amino-2-methyl-5-phosphomethylpyrimidine + carbon monoxide + 5-Deoxyadenosine + Formate + 2 proton + L-methionine  (cytosol)
   Genes: 574521.7.4400_16.peg

11. hydroxyethylthiazole kinase (HETZK), EC 2.7.1.50
   4-Methyl-5-(2-hydroxyethyl)-thiazole + ATP => 4-Methyl-5-(2-phosphoethyl)-thiazole + ADP + proton  (cytosol)
   Genes: E2348C_RS12040

12. tRNA uracil 4-sulfurtransferase (THII)
   Adenylyl-[ThiS protein] + S-sulfanylcysteine-[IscS protein] + Nicotinamide adenine dinucleotide phosphate - reduced <=> AMP + HS-[IscS protein] + Nicotinamide adenine dinucleotide phosphate + Thiocarboxy-[ThiS protein]  (cytosol)
   Genes: 574521.7.385_20.peg

13. Thiazole synthase (DXYTST)
   1-deoxy-D-xylulose 5-phosphate + Iminoglycine + Thiocarboxy-[ThiS protein] <=> 2-[(2R,5Z)-2-Carboxy-4-methylthiazol-5(2H)-ylidene]ethyl phosphate + 2 Water + proton + [ThiS protein]  (cytosol)
   Genes: 574521.7.4395.peg

14. thiazole phosphate synthesis (THZPSN)
   ATP + L-cysteine + 1-deoxy-D-xylulose 5-phosphate + L-tyrosine => 4-Hydroxy-benzyl alcohol + 4-Methyl-5-(2-phosphoethyl)-thiazole + L-alanine + AMP + Carbon dioxide + Water + proton + Diphosphate  (cytosol)
   Genes: unknown gene and E2348C_RS23115 and unknown gene and E2348C_RS23125 and unknown gene and E2348C_RS23120

Genes: E2348C_RS23135, 574521.7.4400_16.peg, 574521.7.4395.peg, E2348C_RS12040, E2348C_RS12035, 574521.7.2296_18.peg, 574521.7.385_20.peg, E2348C_RS23115, E2348C_RS23125, E2348C_RS23120, E2348C_RS06385, E2348C_RS01850, E2348C_RS23130, 574521.7.4398_5.peg